One subsystem of KBase model GCF_000013145.1, a genome-scale metabolic model of Ehrlichia chaffeensis str. Arkansas: 3 reactions.
The model file names no subsystems; reactions are grouped by the subsystem or pathway that their identifiers have in BiGG, VMH, KEGG or MetaCyc, so a group may be only a fragment of its pathway.

1. L-Kynurenine hydrolase, EC 3.7.1.3
   L-Alanine + H+ + Anthranilate -> H2O + L-Kynurenine  (cytosol)

2. N-Formyl-L-kynurenine amidohydrolase, EC 3.5.1.9
   Formate + H+ + L-Kynurenine -> H2O + N-Formylkynurenine  (cytosol)

3. L-tryptophan:oxygen 2,3-oxidoreductase (decyclizing), EC 1.13.11.11, 1.13.11.52
   N-Formylkynurenine -> O2 + L-Tryptophan  (cytosol)

Subsystem: Tryptophan metabolism